860.19 (emmamglass/PATHGENN): Ubiquinone and other terpenoid-quinone biosynthesis
Organism: Fusobacterium periodonticum
13 reactions and 8 genes.
The model file names no subsystems; reactions are grouped by the subsystem or pathway that their identifiers have in BiGG, VMH, KEGG or MetaCyc, so a group may be only a fragment of its pathway.
Identifiers like abao:BEQ56_10890 are KEGG genes, often of other species, which seem to stand in for this genome's matching genes.

- 2-Octaprenyl-3-methyl-5-hydroxy-6-methoxy-1,4-benzoquinone + S-Adenosyl-L-methionine ⇌ Ubiquinone-8 + S-Adenosyl-homocysteine + 3 H+ in the cytosol. R05614 (EC 2.1.1.64), encoded by abao:BEQ56_10890 or pfus:ADJ77_10820.
- 2-Octaprenyl-6-hydroxyphenol + S-Adenosyl-L-methionine ⇌ 2-Octaprenyl-6-methoxyphenol + S-Adenosyl-homocysteine + H+ in the cytosol. S-Adenosyl-L-Methionine:3-(All-Trans-Octaprenyl)Benzene-1,2-Diol 2-O-Methyltransferase (EC 2.1.1.222), encoded by abao:BEQ56_10890 or pfus:ADJ77_10820.
- 3-Polyprenylcatechol + S-Adenosyl-L-methionine ⇌ 2-Polyprenyl-6-methoxyphenol + S-Adenosyl-homocysteine + H+ in the cytosol. S-Adenosyl-L-Methionine:3-Polyprenylcatechol 1-O-Methyltransferase; (EC 2.1.1.-, 2.1.1.222), encoded by abao:BEQ56_10890 or pfus:ADJ77_10820.
- 2-Polyprenyl-3-methyl-5-hydroxy-6-methoxy-1,4-benzoquinone + S-Adenosyl-L-methionine ⇌ Q + S-Adenosyl-homocysteine in the cytosol. R08781 (EC 2.1.1.114, 2.1.1.64), encoded by abao:BEQ56_10890 or pfus:ADJ77_10820.
- 2-Polyprenyl-6-methoxy-1,4-benzoquinone + S-Adenosyl-L-methionine ⇌ 2-Polyprenyl-3-methyl-6-methoxy-1,4-benzoquinone + S-Adenosyl-homocysteine + H+ in the cytosol. R08774 (EC 2.1.1.201), encoded by psub:Pelsub_P1928.
- 2dmmq7 + S-Adenosyl-L-methionine ⇌ S-Adenosyl-homocysteine + H+ + mql7 in the cytosol. S-Adenosyl-L-Methione:Demethylmenaquinone Methyltransferase (EC 2.1.1.163), encoded by psub:Pelsub_P1928.
- Demethylmenaquinol + S-Adenosyl-L-methionine ⇌ S-Adenosyl-homocysteine + H+ + Menaquinol in the cytosol. S-adenosyl-L-methione:demethylmenaquinol methyltransferase (EC 2.1.1.163), encoded by psub:Pelsub_P1928.
- mql7 + NADH + H+ ⇌ Menaquinol + NAD in the cytosol. Nadh:Menaquinone Oxidoreductase (EC 1.6.5.2), encoded by nth:Nther_0880 or bcz:BCE33L3128.
- 2-Octaprenyl-6-methoxy-1,4-benzoquinone + S-Adenosyl-L-methionine → 2-Octaprenyl-3-methyl-6-methoxy-1,4-benzoquinone + S-Adenosyl-homocysteine + H+ in the cytosol. rxn03397_c (EC 2.1.1.201), encoded by psub:Pelsub_P1928.
- Demethylphylloquinone + S-Adenosyl-L-methionine → Vitamin K1 + S-Adenosyl-homocysteine + H+ in the cytosol. rxn04674 (EC 2.1.1.163), encoded by psub:Pelsub_P1928.
- 2-Oxoglutarate + L-Tyrosine ⇌ p-hydroxyphenylpyruvate + L-Glutamate in the cytosol. Tyrosine Transaminase (EC 2.6.1.1, 2.6.1.5, 2.6.1.57), encoded by fpei:C4N17_04590 or fpei:C4N17_02610.
- 4-Hydroxybenzoyl-CoA + H2O → 4-Hydroxybenzoate + CoA + H+ in the cytosol. 4-Hydroxybenzoyl-CoA hydrolase (EC 3.1.2.23), encoded by zal:AZF00_05625.
- Pyruvate + 4-Hydroxybenzoate → Chorismate in the cytosol. chorismate pyruvate-lyase (4-hydroxybenzoate-forming) (EC 4.1.3.40), no gene assigned.

Genes: abao:BEQ56_10890, pfus:ADJ77_10820, nth:Nther_0880, bcz:BCE33L3128, psub:Pelsub_P1928, fpei:C4N17_04590, fpei:C4N17_02610, zal:AZF00_05625